One subsystem of StreptococcusAgalactiae.mdl (vicru93/Community-scale-metabolic-modelling-in-AD), a genome-scale metabolic model of an organism or community that the file does not name: 3 reactions and 9 genes.
The model file names no subsystems; reactions are grouped by the subsystem or pathway that their identifiers have in BiGG, VMH, KEGG or MetaCyc, so a group may be only a fragment of its pathway.

- Sedoheptulose 1,7-bisphosphate <=> Glycerone-phosphate + D-Erythrose4-phosphate in the cytosol. Sedoheptulose 1,7-bisphosphate D-glyceraldehyde-3-phosphate-lyase (EC 4.1.2.13, 4.1.2.-), encoded by REF_Streptococcus_agalactiae_RAST.CDS.130_mRNA and REF_Streptococcus_agalactiae_RAST.CDS.130.
- Phosphate + D-fructose-6-phosphate <=> H2O + Acetylphosphate + D-Erythrose4-phosphate in the cytosol. D-fructose-6-phosphate D-erythrose-4-phosphate-lyase (adding phosphate; acetyl-phosphate-forming) (EC 4.1.2.22), encoded by REF_Streptococcus_agalactiae_RAST.CDS.1734.
- D-fructose-6-phosphate + Glyceraldehyde3-phosphate <=> D-Xylulose5-phosphate + D-Erythrose4-phosphate in the cytosol. D-Fructose 6-phosphate:D-glyceraldehyde-3-phosphate glycolaldehyde transferase (EC 2.2.1.1), encoded by (REF_Streptococcus_agalactiae_RAST.CDS.269 and REF_Streptococcus_agalactiae_RAST.CDS.269_mRNA) or (REF_Streptococcus_agalactiae_RAST.CDS.203 and REF_Streptococcus_agalactiae_RAST.CDS.203_mRNA) or (REF_Streptococcus_agalactiae_RAST.CDS.202_mRNA and REF_Streptococcus_agalactiae_RAST.CDS.202).

Genes: REF_Streptococcus_agalactiae_RAST.CDS.130_mRNA, REF_Streptococcus_agalactiae_RAST.CDS.130, REF_Streptococcus_agalactiae_RAST.CDS.1734, REF_Streptococcus_agalactiae_RAST.CDS.269, REF_Streptococcus_agalactiae_RAST.CDS.269_mRNA, REF_Streptococcus_agalactiae_RAST.CDS.203, REF_Streptococcus_agalactiae_RAST.CDS.203_mRNA, REF_Streptococcus_agalactiae_RAST.CDS.202_mRNA, REF_Streptococcus_agalactiae_RAST.CDS.202

Subsystem: Carbon fixation in photosynthetic organisms